Nicotinate and nicotinamide metabolism in Lactobacillus delbrueckii subsp. jakobsenii
Subsystem of Lactobacillus delbrueckii subsp. jakobsenii ZN7a-9 = DSM 26046 (Tjmoutinho/Lactobacillus), a genome-scale metabolic model of Lactobacillus delbrueckii subsp. jakobsenii. It holds 10 reactions and 10 genes.
The model file names no subsystems; reactions are grouped by the subsystem or pathway that their identifiers have in BiGG, VMH, KEGG or MetaCyc, so a group may be only a fragment of its pathway.

1. Nicotinamide amidohydrolase, EC 3.5.1.19, 3.5.1.4
   H2O + Nicotinamide -> NH3 + Niacin  (cytosol)
   Genes: 1217420_._5_._peg_._302

2. Nicotinate D-ribonucleotide:diphosphate phosphoribosyltransferase, EC 2.4.2.11
   PPi + Nicotinate ribonucleotide <-> PRPP + Niacin  (cytosol)
   Genes: 1217420_._5_._peg_._303

3. Nicotinate-nucleotide:pyrophosphate phosphoribosyltransferase (carboxylating), EC 2.4.2.19
   H+ + PRPP + Quinolinate -> CO2 + PPi + Nicotinate ribonucleotide  (cytosol)
   Genes: 1217420_._5_._peg_._587

4. Nicotinate D-ribonucleotide phosphohydrolase, EC 3.1.3.5
   H2O + Nicotinate ribonucleotide -> Phosphate + Nicotinate D-ribonucleoside  (cytosol)
   Genes: 1217420_._5_._peg_._359 or 1217420_._5_._peg_._360 or 1217420_._5_._peg_._411

5. ATP:nicotinamide-nucleotide adenylyltransferase, EC 2.7.7.1, 2.7.7.18
   ATP + Nicotinate ribonucleotide <-> PPi + Deamido-NAD  (cytosol)
   Genes: 1217420_._5_._peg_._1487 or 1217420_._5_._peg_._1487

6. deamido-NAD+:ammonia ligase (AMP-forming), EC 6.3.1.5, 6.3.5.1
   ATP + NH3 + Deamido-NAD -> NAD + PPi + AMP + 2 H+  (cytosol)
   Genes: 1217420_._5_._peg_._617

7. ATP:NAD+ 2'-phosphotransferase, EC 2.7.1.23
   ATP + NAD <-> NADP + ADP + H+  (cytosol)
   Genes: 1217420_._5_._peg_._835

8. Nicotinamide ribonucleotide phosphohydrolase, EC 3.1.3.5
   H2O + Nicotinamide ribonucleotide -> Phosphate + N-Ribosylnicotinamide  (cytosol)
   Genes: 1217420_._5_._peg_._359 or 1217420_._5_._peg_._360 or 1217420_._5_._peg_._411

9. ATP:N-ribosylnicotinamide 5'-phosphotransferase, EC 2.7.1.22
   ATP + N-Ribosylnicotinamide <-> ADP + H+ + Nicotinamide ribonucleotide  (cytosol)
   Genes: 1217420_._5_._peg_._325

10. ATP:nicotinamide-nucleotide adenylyltransferase, EC 2.7.7.1, 2.7.7.18
   ATP + Nicotinamide ribonucleotide <-> NAD + PPi  (cytosol)
   Genes: 1217420_._5_._peg_._1487

Genes: 1217420_._5_._peg_._359, 1217420_._5_._peg_._360, 1217420_._5_._peg_._411, 1217420_._5_._peg_._587, 1217420_._5_._peg_._302, 1217420_._5_._peg_._1487, 1217420_._5_._peg_._303, 1217420_._5_._peg_._325, 1217420_._5_._peg_._835, 1217420_._5_._peg_._617